One subsystem of ecoli_WT_Glc (lasillje/MSC-Thermo), a genome-scale metabolic model of an organism or community that the file does not name: 70 reactions.
The model file names no subsystems; reactions are grouped by the subsystem or pathway that their identifiers have in BiGG, VMH, KEGG or MetaCyc, so a group may be only a fragment of its pathway.

- AMP C10H12N5O7P + ATP C10H12N5O13P3 <=> 2 ADP C10H12N5O10P2 in the cytosol. Adenylate kinase (EC 2.7.4.3), no gene assigned.
- AMP C10H12N5O7P + GTP C10H12N5O14P3 <=> ADP C10H12N5O10P2 + GDP C10H12N5O11P2 in the cytosol. Adentylate kinase (GTP) (EC 2.7.4.10, 2.7.4.4), no gene assigned.
- AMP C10H12N5O7P + H2O <=> Adenine + Alpha-D-Ribose 5-phosphate in the cytosol. AMP nucleosidase (EC 3.2.2.4), no gene assigned.
- Adenine + H2O + 0.779436 H+ => Hypoxanthine + Ammonia in the cytosol. Adenine deaminase (EC 3.5.4.2), no gene assigned.
- dad-2 + H2O + 0.779436 H+ + 1 Phosphate <=> Ammonia + 1 2-Deoxy-D-ribose 1-phosphate + 1 Hypoxanthine in the cytosol. Deoxyadenosine deaminase (EC 3.5.4.4), no gene assigned.
- Deoxyuridine + Phosphate + 0.803915 H+ <=> 2-Deoxy-D-ribose 1-phosphate + Uracil in the cytosol. Deoxyuridine phosphorylase (EC 2.4.2.1, 2.4.2.2, 2.4.2.3), no gene assigned.
- dad-2 + Phosphate <=> 2-Deoxy-D-ribose 1-phosphate + Adenine in the cytosol. Purine-nucleoside phosphorylase (Deoxyadenosine) (EC 2.4.2.1), no gene assigned.
- Deoxyguanosine + Phosphate <=> 2-Deoxy-D-ribose 1-phosphate + Guanine in the cytosol. Purine-nucleoside phosphorylase (Deoxyguanosine) (EC 2.4.2.1, 2.4.2.4), no gene assigned.
- Guanine + H2O + 0.668534 H+ <=> Ammonia + Xanthine in the cytosol. Guanine deaminase (EC 3.5.4.3), no gene assigned.
- H2O + Xanthosine 5'-phosphate <=> Alpha-D-Ribose 1-phosphate + Xanthine + 0.223524 H+ in the cytosol. 5'-nucleotidase (XMP) (EC 3.1.3.5), no gene assigned.
- Adenosine + Phosphate <=> Adenine + Alpha-D-Ribose 1-phosphate in the cytosol. Purine-nucleoside phosphorylase (Adenosine) (EC 2.4.2.1), no gene assigned.
- Adenine + 5-Phospho-alpha-D-ribose 1-diphosphate <=> AMP C10H12N5O7P + Diphosphate + 0.88946 H+ in the cytosol. Adenine phosphoribosyltransferase (EC 2.4.2.7, 2.4.2.8), no gene assigned.
- Guanosine + Phosphate <=> Guanine + Alpha-D-Ribose 1-phosphate in the cytosol. Purine-nucleoside phosphorylase (Guanosine) (EC 2.4.2.1, 2.4.2.15), no gene assigned.
- Guanine + 5-Phospho-alpha-D-ribose 1-diphosphate <=> GMP C10H12N5O8P + Diphosphate + 0.88946 H+ in the cytosol. Guanine phosphoribosyltransferase (EC 2.4.2.22, 2.4.2.7, 2.4.2.8), no gene assigned.
- ATP C10H12N5O13P3 + GMP C10H12N5O8P => ADP C10H12N5O10P2 + GDP C10H12N5O11P2 in the cytosol. Guanylate kinase (GMP:ATP) (EC 2.7.4.8), no gene assigned.
- ATP C10H12N5O13P3 + Guanosine <=> ADP C10H12N5O10P2 + GMP C10H12N5O8P + H+ in the cytosol. Guanosine kinase (EC 2.7.1.73), no gene assigned.
- GMP C10H12N5O8P + H2O <=> Guanosine + Phosphate in the cytosol. 5'-nucleotidase (GMP) (EC 3.1.3.5), no gene assigned.
- DGTP C10H12N5O13P3 + Guanosine <=> Deoxyguanosine + GTP C10H12N5O14P3 in the cytosol. Nucleoside triphosphate tripolyhydrolase (EC 3.1.5.1), no gene assigned.
- DGMP C10H12N5O7P + H2O <=> Deoxyguanosine + Phosphate in the cytosol. 5'-nucleotidase (dGMP) (EC 3.1.3.5, 3.1.3.89), no gene assigned.
- GTP C10H12N5O14P3 + H2O <=> GMP C10H12N5O8P + Diphosphate + 1.88946 H+ in the cytosol. Nucleoside triphosphate pyrophosphorylase (gtp) (EC 3.6.1.-, 3.6.1.8, 3.6.1.9), no gene assigned.
- Inosine + Phosphate <=> Hypoxanthine + Alpha-D-Ribose 1-phosphate + 0.112621 H+ in the cytosol. Purine-nucleoside phosphorylase (Inosine) (EC 2.4.2.1, 2.4.2.15), no gene assigned.
- Hypoxanthine + 5-Phospho-alpha-D-ribose 1-diphosphate <=> IMP C10H11N4O8P + Diphosphate + 0.776839 H+ in the cytosol. Hypoxanthine phosphoribosyltransferase (Hypoxanthine) (EC 2.4.2.8), no gene assigned.
- ATP C10H12N5O13P3 + Inosine <=> ADP C10H12N5O10P2 + IMP C10H11N4O8P + H+ in the cytosol. Insosine kinase (EC 2.7.1.73), no gene assigned.
- H2O + IMP C10H11N4O8P <=> Inosine + Phosphate in the cytosol. 5'-nucleotidase (IMP) (EC 3.1.3.5, 3.1.3.99), no gene assigned.
- Phosphate + Uridine + 0.833434 H+ <=> Alpha-D-Ribose 1-phosphate + Uracil in the cytosol. Pyrimidine-nucleoside phosphorylase (uracil) (EC 2.4.2.2, 2.4.2.3), no gene assigned.
- 5-Phospho-alpha-D-ribose 1-diphosphate + Uracil <=> Diphosphate + UMP C9H11N2O9P + 1.88946 H+ in the cytosol. Uracil phosphoribosyltransferase (EC 2.4.2.9), no gene assigned.
- H2O + UMP C9H11N2O9P + 0.166566 H+ <=> Phosphate + Uridine in the cytosol. 5'-nucleotidase (UMP) (EC 3.1.3.5), no gene assigned.
- GTP C10H12N5O14P3 + Uridine <=> GDP C10H12N5O11P2 + UMP C9H11N2O9P + 1.16657 H+ in the cytosol. Uridine kinase (GTP:Uridine) (EC 2.7.1.48), no gene assigned.
- H2O + UTP C9H11N2O15P3 <=> Diphosphate + UMP C9H11N2O9P + 1.88946 H+ in the cytosol. Nucleoside triphosphate pyrophosphorylase (utp) (EC 3.6.1.8, 3.6.1.9), no gene assigned.
- ATP C10H12N5O13P3 + UMP C9H11N2O9P <=> ADP C10H12N5O10P2 + UDP C9H11N2O12P2 in the cytosol. UMP kinase (EC 2.7.4.14, 2.7.4.22, 2.7.4.4), no gene assigned.
- ATP C10H12N5O13P3 + UDP C9H11N2O12P2 <=> ADP C10H12N5O10P2 + UTP C9H11N2O15P3 in the cytosol. Nucleoside-diphosphate kinase (ATP:UDP) (EC 2.7.4.6), no gene assigned.
- Reduced thioredoxin + UTP C9H11N2O15P3 <=> DUTP C9H11N2O14P3 + H2O + Oxidized thioredoxin + 0.437186 H+ in the cytosol. Ribonucleoside triphosphate reductase  UTP (EC 1.17.4.2), no gene assigned.
- DUTP C9H11N2O14P3 + H2O <=> DUMP C9H11N2O8P + Diphosphate + 1.88946 H+ in the cytosol. DUTP diphosphatase (EC 3.6.1.-, 3.6.1.23, 3.6.1.9), no gene assigned.
- ATP C10H12N5O13P3 + Deoxyuridine <=> ADP C10H12N5O10P2 + DUMP C9H11N2O8P + 1.19609 H+ in the cytosol. Deoxyuridine kinase (ATP:Deoxyuridine) (EC 2.7.1.145, 2.7.1.21), no gene assigned.
- DUMP C9H11N2O8P + H2O + 0.196085 H+ <=> Deoxyuridine + Phosphate in the cytosol. 5'-nucleotidase (dUMP) (EC 3.1.3.5, 3.1.3.89), no gene assigned.
- 2 H2O + 0.088142 H+ + DCMP C9H12N3O7P <=> Deoxyuridine + Ammonia + Phosphate in the cytosol. Deoxycytidine deaminase (EC 3.5.4.5), no gene assigned.
- ATP C10H12N5O13P3 + DUMP C9H11N2O8P <=> ADP C10H12N5O10P2 + DUDP C9H11N2O11P2 in the cytosol. Uridylate kinase (dUMP) (EC 2.7.4.13, 2.7.4.4, 2.7.4.9), no gene assigned.
- ATP C10H12N5O13P3 + DUDP C9H11N2O11P2 <=> ADP C10H12N5O10P2 + DUTP C9H11N2O14P3 in the cytosol. Nucleoside-diphosphate kinase (ATP:dUDP) (EC 2.7.4.6), no gene assigned.
- Reduced thioredoxin + UDP C9H11N2O12P2 <=> DUDP C9H11N2O11P2 + H2O + Oxidized thioredoxin + 0.437186 H+ in the cytosol. Ribonucleoside-diphosphate reductase (UDP) (EC 1.17.4.1), no gene assigned.
- ADP C10H12N5O10P2 + Reduced thioredoxin <=> DADP C10H12N5O9P2 + H2O + Oxidized thioredoxin + 0.437186 H+ in the cytosol. Ribonucleoside-diphosphate reductase (ADP) (EC 1.17.4.1), no gene assigned.
- ATP C10H12N5O13P3 + DAMP C10H12N5O6P <=> ADP C10H12N5O10P2 + DADP C10H12N5O9P2 in the cytosol. Deoxyadenylate kinase (EC 2.7.4.11, 2.7.4.13, 2.7.4.3), no gene assigned.
- ATP C10H12N5O13P3 + DADP C10H12N5O9P2 <=> ADP C10H12N5O10P2 + DATP C10H12N5O12P3 in the cytosol. Nucleoside-diphosphate kinase (ATP:dADP) (EC 2.7.4.6), no gene assigned.
- DATP C10H12N5O12P3 + H2O <=> DAMP C10H12N5O6P + Diphosphate + 1.88946 H+ in the cytosol. Nucleoside triphosphate pyrophosphorylase (datp) (EC 3.6.1.19, 3.6.1.9), no gene assigned.
- DAMP C10H12N5O6P + H2O <=> dad-2 + Phosphate in the cytosol. 5'-nucleotidase (dAMP) (EC 3.1.3.5, 3.1.3.89), no gene assigned.
- GDP C10H12N5O11P2 + Reduced thioredoxin <=> DGDP C10H12N5O10P2 + H2O + Oxidized thioredoxin + 0.437186 H+ in the cytosol. Ribonucleoside-diphosphate reductase (GDP) (EC 1.17.4.1), no gene assigned.
- ATP C10H12N5O13P3 + DGMP C10H12N5O7P <=> ADP C10H12N5O10P2 + DGDP C10H12N5O10P2 in the cytosol. Deoxyguanylate kinase (dGMP:ATP) (EC 2.7.4.12, 2.7.4.13, 2.7.4.8), no gene assigned.
- ATP C10H12N5O13P3 + DGDP C10H12N5O10P2 <=> ADP C10H12N5O10P2 + DGTP C10H12N5O13P3 in the cytosol. Nucleoside-diphosphate kinase (ATP:dGDP) (EC 2.7.4.6), no gene assigned.
- DGTP C10H12N5O13P3 + H2O <=> DGMP C10H12N5O7P + Diphosphate + 1.88946 H+ in the cytosol. Nucleoside triphosphate pyrophosphorylase (dgtp) (EC 3.6.1.-, 3.6.1.19, 3.6.1.9), no gene assigned.
- GTP C10H12N5O14P3 + Reduced thioredoxin <=> DGTP C10H12N5O13P3 + H2O + Oxidized thioredoxin + 0.437186 H+ in the cytosol. Ribonucleoside triphosphate reductase  GTP (EC 1.17.4.2), no gene assigned.
- CDP C9H12N3O11P2 + Reduced thioredoxin <=> DCDP C9H12N3O10P2 + H2O + Oxidized thioredoxin + 0.437186 H+ in the cytosol. Ribonucleoside-diphosphate reductase (CDP) (EC 1.17.4.1), no gene assigned.
- ATP C10H12N5O13P3 + DCMP C9H12N3O7P <=> ADP C10H12N5O10P2 + DCDP C9H12N3O10P2 in the cytosol. Cytidylate kinase (dCMP) (EC 2.7.4.13, 2.7.4.14, 2.7.4.25), no gene assigned.
- ATP C10H12N5O13P3 + DCDP C9H12N3O10P2 <=> ADP C10H12N5O10P2 + DCTP C9H12N3O13P3 in the cytosol. Nucleoside-diphosphate kinase (ATP:dCDP) (EC 2.7.4.6), no gene assigned.
- DCTP C9H12N3O13P3 + H2O => DUTP C9H11N2O14P3 + Ammonia + 0.107943 H+ in the cytosol. DCTP deaminase (EC 3.5.4.13), no gene assigned.
- DCTP C9H12N3O13P3 + H2O <=> DCMP C9H12N3O7P + Diphosphate + 1.88946 H+ in the cytosol. Nucleoside triphosphate pyrophosphorylase (dctp) (EC 3.6.1.12, 3.6.1.65, 3.6.1.9), no gene assigned.
- CTP C9H12N3O14P3 + Reduced thioredoxin <=> DCTP C9H12N3O13P3 + H2O + Oxidized thioredoxin + 0.437186 H+ in the cytosol. Ribonucleoside triphosphate reductase  CTP (EC 1.17.4.2), no gene assigned.
- 5-Phospho-alpha-D-ribose 1-diphosphate + Xanthine <=> Diphosphate + Xanthosine 5'-phosphate + 0.665936 H+ in the cytosol. Xanthine phosphoribosyltransferase (EC 2.4.2.22, 2.4.2.8), no gene assigned.
- ATP C10H12N5O13P3 + GDP C10H12N5O11P2 <=> ADP C10H12N5O10P2 + GTP C10H12N5O14P3 in the cytosol. Nucleoside-diphosphate kinase (ATP:GDP) (EC 2.7.4.6), no gene assigned.
- AMP C10H12N5O7P + H2O <=> Adenosine + Phosphate in the cytosol. 5'-nucleotidase (AMP) (EC 3.1.3.5), no gene assigned.
- Adenosine + H2O + 0.892057 H+ => Inosine + Ammonia in the cytosol. Adenosine deaminase (EC 3.5.4.4), no gene assigned.
- Adenosine + ATP C10H12N5O13P3 <=> ADP C10H12N5O10P2 + AMP C10H12N5O7P + H+ in the cytosol. Adenosine kinase (EC 2.7.1.20, 2.7.1.74), no gene assigned.
- ATP C10H12N5O13P3 + H2O <=> AMP C10H12N5O7P + Diphosphate + 1.88946 H+ in the cytosol. Nucleoside triphosphate pyrophosphorylase (atp) (EC 3.6.1.8, 3.6.1.9), no gene assigned.
- ATP C10H12N5O13P3 + Reduced thioredoxin => DATP C10H12N5O12P3 + H2O + Oxidized thioredoxin + 0.437186 H+ in the cytosol. Ribonucleoside triphosphate reductase  ATP (EC 1.17.4.2), no gene assigned.
- CMP C9H12N3O8P + 2 H2O + 0.892057 H+ => Alpha-D-Ribose 5-phosphate + Ammonia + Uracil in the cytosol. CMP nucleosidase (EC 3.2.2.10), no gene assigned.
- Cytidine + GTP C10H12N5O14P3 <=> CMP C9H12N3O8P + GDP C10H12N5O11P2 + H+ in the cytosol. Cytidine kinase (GTP) (EC 2.7.1.213, 2.7.1.48), no gene assigned.
- ATP C10H12N5O13P3 + CMP C9H12N3O8P <=> ADP C10H12N5O10P2 + CDP C9H12N3O11P2 in the cytosol. Cytidylate kinase (CMP) (EC 2.7.4.14, 2.7.4.25), no gene assigned.
- ATP C10H12N5O13P3 + CDP C9H12N3O11P2 <=> ADP C10H12N5O10P2 + CTP C9H12N3O14P3 in the cytosol. Nucleoside-diphosphate kinase (ATP:CDP) (EC 2.7.4.6), no gene assigned.
- CTP C9H12N3O14P3 + H2O <=> CMP C9H12N3O8P + Diphosphate + 1.88946 H+ in the cytosol. Nucleoside triphosphate pyrophosphorylase (ctp) (EC 3.6.1.65, 3.6.1.8, 3.6.1.9), no gene assigned.
- CMP C9H12N3O8P + H2O => Cytidine + Phosphate in the cytosol. 5'-nucleotidase (CMP) (EC 3.1.3.5, 3.1.3.91), no gene assigned.
- 2 ATP C10H12N5O13P3 + DTMP C10H13N2O8P + 2.13163e-14 H+ <=> 2 ADP C10H12N5O10P2 + DTTP C10H13N2O14P3 in the cytosol. DTMP kinase (EC 2.7.4.12, 2.7.4.13, 2.7.4.9), no gene assigned.
- DTTP C10H13N2O14P3 + H2O <=> DTMP C10H13N2O8P + Diphosphate + 1.88946 H+ in the cytosol. Nucleoside triphosphate pyrophosphorylase (dttp) (EC 3.6.1.19, 3.6.1.9), no gene assigned.

Subsystem: Nucleotide Salvage Pathway